Fatty acid oxidation in Mus musculus (part 15 of 16)
Subsystem of Mus musculus (SchroederLabWSU/ecMMU1868-TPS), a genome-scale metabolic model of Mus musculus. It holds 2837 reactions and 84 genes.

reaction | equation | compartment | EC | gene rule | PMID
Enoyl Coenzyme A Hydratase | 13Z,16Z-Docosadienoyl Coenzyme A + 10 Coenzyme A + 8 Flavin Adenine Dinucleotide Oxidized + 10 Water + 10 Nicotinamide Adenine Dinucleotide => 11 Acetyl Coenzyme A + 8 Flavin Adenine Dinucleotide Reduced + 10 Proton + 10 Nicotinamide Adenine Dinucleotide - Reduced | mitochondrion | - | Hsd17b10 | -
Enoyl Coenzyme A Hydratase | 13Z,16Z-Docosadienoyl Coenzyme A + 10 Coenzyme A + 8 Flavin Adenine Dinucleotide Oxidized + 10 Water + 10 Nicotinamide Adenine Dinucleotide => 11 Acetyl Coenzyme A + 8 Flavin Adenine Dinucleotide Reduced + 10 Proton + 10 Nicotinamide Adenine Dinucleotide - Reduced | mitochondrion | - | Acadvl | -
Enoyl Coenzyme A Hydratase | 13Z,16Z-Docosadienoyl Coenzyme A + 10 Coenzyme A + 8 Flavin Adenine Dinucleotide Oxidized + 10 Water + 10 Nicotinamide Adenine Dinucleotide => 11 Acetyl Coenzyme A + 8 Flavin Adenine Dinucleotide Reduced + 10 Proton + 10 Nicotinamide Adenine Dinucleotide - Reduced | mitochondrion | - | Hadha | -
Enoyl Coenzyme A Hydratase | 13Z,16Z-Docosadienoyl Coenzyme A + 10 Coenzyme A + 8 Flavin Adenine Dinucleotide Oxidized + 10 Water + 10 Nicotinamide Adenine Dinucleotide => 11 Acetyl Coenzyme A + 8 Flavin Adenine Dinucleotide Reduced + 10 Proton + 10 Nicotinamide Adenine Dinucleotide - Reduced | mitochondrion | - | Acadl | -
Enoyl Coenzyme A Hydratase | 13Z,16Z-Docosadienoyl Coenzyme A + 10 Coenzyme A + 8 Flavin Adenine Dinucleotide Oxidized + 10 Water + 10 Nicotinamide Adenine Dinucleotide => 11 Acetyl Coenzyme A + 8 Flavin Adenine Dinucleotide Reduced + 10 Proton + 10 Nicotinamide Adenine Dinucleotide - Reduced | mitochondrion | - | Acadm | -
Enoyl Coenzyme A Hydratase | 13Z,16Z-Docosadienoyl Coenzyme A + 10 Coenzyme A + 8 Flavin Adenine Dinucleotide Oxidized + 10 Water + 10 Nicotinamide Adenine Dinucleotide => 11 Acetyl Coenzyme A + 8 Flavin Adenine Dinucleotide Reduced + 10 Proton + 10 Nicotinamide Adenine Dinucleotide - Reduced | mitochondrion | - | Echs1 | -
Enoyl Coenzyme A Hydratase | 13Z,16Z-Docosadienoyl Coenzyme A + 10 Coenzyme A + 8 Flavin Adenine Dinucleotide Oxidized + 10 Water + 10 Nicotinamide Adenine Dinucleotide => 11 Acetyl Coenzyme A + 8 Flavin Adenine Dinucleotide Reduced + 10 Proton + 10 Nicotinamide Adenine Dinucleotide - Reduced | mitochondrion | - | Hadhb | -
Enoyl Coenzyme A Hydratase | 13Z,16Z-Docosadienoyl Coenzyme A + 10 Coenzyme A + 8 Flavin Adenine Dinucleotide Oxidized + 10 Water + 10 Nicotinamide Adenine Dinucleotide => 11 Acetyl Coenzyme A + 8 Flavin Adenine Dinucleotide Reduced + 10 Proton + 10 Nicotinamide Adenine Dinucleotide - Reduced | mitochondrion | - | Hadh | -
Enoyl Coenzyme A Hydratase | 10Z,13Z,16Z-Docosatrienoyl Coenzyme A + 10 Coenzyme A + 7 Flavin Adenine Dinucleotide Oxidized + 10 Water + 10 Nicotinamide Adenine Dinucleotide => 11 Acetyl Coenzyme A + 7 Flavin Adenine Dinucleotide Reduced + 10 Proton + 10 Nicotinamide Adenine Dinucleotide - Reduced | mitochondrion | - | Acaa1b | -
Enoyl Coenzyme A Hydratase | 10Z,13Z,16Z-Docosatrienoyl Coenzyme A + 10 Coenzyme A + 7 Flavin Adenine Dinucleotide Oxidized + 10 Water + 10 Nicotinamide Adenine Dinucleotide => 11 Acetyl Coenzyme A + 7 Flavin Adenine Dinucleotide Reduced + 10 Proton + 10 Nicotinamide Adenine Dinucleotide - Reduced | mitochondrion | - | Acaa2 | -
Enoyl Coenzyme A Hydratase | 10Z,13Z,16Z-Docosatrienoyl Coenzyme A + 10 Coenzyme A + 7 Flavin Adenine Dinucleotide Oxidized + 10 Water + 10 Nicotinamide Adenine Dinucleotide => 11 Acetyl Coenzyme A + 7 Flavin Adenine Dinucleotide Reduced + 10 Proton + 10 Nicotinamide Adenine Dinucleotide - Reduced | mitochondrion | - | Acad9 | -
Enoyl Coenzyme A Hydratase | 10Z,13Z,16Z-Docosatrienoyl Coenzyme A + 10 Coenzyme A + 7 Flavin Adenine Dinucleotide Oxidized + 10 Water + 10 Nicotinamide Adenine Dinucleotide => 11 Acetyl Coenzyme A + 7 Flavin Adenine Dinucleotide Reduced + 10 Proton + 10 Nicotinamide Adenine Dinucleotide - Reduced | mitochondrion | - | Hsd17b10 | -
Enoyl Coenzyme A Hydratase | 10Z,13Z,16Z-Docosatrienoyl Coenzyme A + 10 Coenzyme A + 7 Flavin Adenine Dinucleotide Oxidized + 10 Water + 10 Nicotinamide Adenine Dinucleotide => 11 Acetyl Coenzyme A + 7 Flavin Adenine Dinucleotide Reduced + 10 Proton + 10 Nicotinamide Adenine Dinucleotide - Reduced | mitochondrion | - | Acadvl | -
Enoyl Coenzyme A Hydratase | 10Z,13Z,16Z-Docosatrienoyl Coenzyme A + 10 Coenzyme A + 7 Flavin Adenine Dinucleotide Oxidized + 10 Water + 10 Nicotinamide Adenine Dinucleotide => 11 Acetyl Coenzyme A + 7 Flavin Adenine Dinucleotide Reduced + 10 Proton + 10 Nicotinamide Adenine Dinucleotide - Reduced | mitochondrion | - | Hadha | -
Enoyl Coenzyme A Hydratase | 10Z,13Z,16Z-Docosatrienoyl Coenzyme A + 10 Coenzyme A + 7 Flavin Adenine Dinucleotide Oxidized + 10 Water + 10 Nicotinamide Adenine Dinucleotide => 11 Acetyl Coenzyme A + 7 Flavin Adenine Dinucleotide Reduced + 10 Proton + 10 Nicotinamide Adenine Dinucleotide - Reduced | mitochondrion | - | Acadl | -
Enoyl Coenzyme A Hydratase | 10Z,13Z,16Z-Docosatrienoyl Coenzyme A + 10 Coenzyme A + 7 Flavin Adenine Dinucleotide Oxidized + 10 Water + 10 Nicotinamide Adenine Dinucleotide => 11 Acetyl Coenzyme A + 7 Flavin Adenine Dinucleotide Reduced + 10 Proton + 10 Nicotinamide Adenine Dinucleotide - Reduced | mitochondrion | - | Acadm | -
Enoyl Coenzyme A Hydratase | 10Z,13Z,16Z-Docosatrienoyl Coenzyme A + 10 Coenzyme A + 7 Flavin Adenine Dinucleotide Oxidized + 10 Water + 10 Nicotinamide Adenine Dinucleotide => 11 Acetyl Coenzyme A + 7 Flavin Adenine Dinucleotide Reduced + 10 Proton + 10 Nicotinamide Adenine Dinucleotide - Reduced | mitochondrion | - | Echs1 | -
Enoyl Coenzyme A Hydratase | 10Z,13Z,16Z-Docosatrienoyl Coenzyme A + 10 Coenzyme A + 7 Flavin Adenine Dinucleotide Oxidized + 10 Water + 10 Nicotinamide Adenine Dinucleotide => 11 Acetyl Coenzyme A + 7 Flavin Adenine Dinucleotide Reduced + 10 Proton + 10 Nicotinamide Adenine Dinucleotide - Reduced | mitochondrion | - | Hadhb | -
Enoyl Coenzyme A Hydratase | 10Z,13Z,16Z-Docosatrienoyl Coenzyme A + 10 Coenzyme A + 7 Flavin Adenine Dinucleotide Oxidized + 10 Water + 10 Nicotinamide Adenine Dinucleotide => 11 Acetyl Coenzyme A + 7 Flavin Adenine Dinucleotide Reduced + 10 Proton + 10 Nicotinamide Adenine Dinucleotide - Reduced | mitochondrion | - | Hadh | -
Enoyl Coenzyme A Hydratase | 11Z,14Z,17Z-Eicosatrienoyl Coenzyme A + 9 Coenzyme A + 6 Flavin Adenine Dinucleotide Oxidized + 9 Water + 9 Nicotinamide Adenine Dinucleotide => 10 Acetyl Coenzyme A + 6 Flavin Adenine Dinucleotide Reduced + 9 Proton + 9 Nicotinamide Adenine Dinucleotide - Reduced | mitochondrion | - | Acaa1b | -
Enoyl Coenzyme A Hydratase | 11Z,14Z,17Z-Eicosatrienoyl Coenzyme A + 9 Coenzyme A + 6 Flavin Adenine Dinucleotide Oxidized + 9 Water + 9 Nicotinamide Adenine Dinucleotide => 10 Acetyl Coenzyme A + 6 Flavin Adenine Dinucleotide Reduced + 9 Proton + 9 Nicotinamide Adenine Dinucleotide - Reduced | mitochondrion | - | Acaa2 | -
Enoyl Coenzyme A Hydratase | 11Z,14Z,17Z-Eicosatrienoyl Coenzyme A + 9 Coenzyme A + 6 Flavin Adenine Dinucleotide Oxidized + 9 Water + 9 Nicotinamide Adenine Dinucleotide => 10 Acetyl Coenzyme A + 6 Flavin Adenine Dinucleotide Reduced + 9 Proton + 9 Nicotinamide Adenine Dinucleotide - Reduced | mitochondrion | - | Acad9 | -
Enoyl Coenzyme A Hydratase | 11Z,14Z,17Z-Eicosatrienoyl Coenzyme A + 9 Coenzyme A + 6 Flavin Adenine Dinucleotide Oxidized + 9 Water + 9 Nicotinamide Adenine Dinucleotide => 10 Acetyl Coenzyme A + 6 Flavin Adenine Dinucleotide Reduced + 9 Proton + 9 Nicotinamide Adenine Dinucleotide - Reduced | mitochondrion | - | Hsd17b10 | -
Enoyl Coenzyme A Hydratase | 11Z,14Z,17Z-Eicosatrienoyl Coenzyme A + 9 Coenzyme A + 6 Flavin Adenine Dinucleotide Oxidized + 9 Water + 9 Nicotinamide Adenine Dinucleotide => 10 Acetyl Coenzyme A + 6 Flavin Adenine Dinucleotide Reduced + 9 Proton + 9 Nicotinamide Adenine Dinucleotide - Reduced | mitochondrion | - | Acadvl | -
Enoyl Coenzyme A Hydratase | 11Z,14Z,17Z-Eicosatrienoyl Coenzyme A + 9 Coenzyme A + 6 Flavin Adenine Dinucleotide Oxidized + 9 Water + 9 Nicotinamide Adenine Dinucleotide => 10 Acetyl Coenzyme A + 6 Flavin Adenine Dinucleotide Reduced + 9 Proton + 9 Nicotinamide Adenine Dinucleotide - Reduced | mitochondrion | - | Hadha | -
Enoyl Coenzyme A Hydratase | 11Z,14Z,17Z-Eicosatrienoyl Coenzyme A + 9 Coenzyme A + 6 Flavin Adenine Dinucleotide Oxidized + 9 Water + 9 Nicotinamide Adenine Dinucleotide => 10 Acetyl Coenzyme A + 6 Flavin Adenine Dinucleotide Reduced + 9 Proton + 9 Nicotinamide Adenine Dinucleotide - Reduced | mitochondrion | - | Acadl | -
Enoyl Coenzyme A Hydratase | 11Z,14Z,17Z-Eicosatrienoyl Coenzyme A + 9 Coenzyme A + 6 Flavin Adenine Dinucleotide Oxidized + 9 Water + 9 Nicotinamide Adenine Dinucleotide => 10 Acetyl Coenzyme A + 6 Flavin Adenine Dinucleotide Reduced + 9 Proton + 9 Nicotinamide Adenine Dinucleotide - Reduced | mitochondrion | - | Acadm | -
Enoyl Coenzyme A Hydratase | 11Z,14Z,17Z-Eicosatrienoyl Coenzyme A + 9 Coenzyme A + 6 Flavin Adenine Dinucleotide Oxidized + 9 Water + 9 Nicotinamide Adenine Dinucleotide => 10 Acetyl Coenzyme A + 6 Flavin Adenine Dinucleotide Reduced + 9 Proton + 9 Nicotinamide Adenine Dinucleotide - Reduced | mitochondrion | - | Echs1 | -
Enoyl Coenzyme A Hydratase | 11Z,14Z,17Z-Eicosatrienoyl Coenzyme A + 9 Coenzyme A + 6 Flavin Adenine Dinucleotide Oxidized + 9 Water + 9 Nicotinamide Adenine Dinucleotide => 10 Acetyl Coenzyme A + 6 Flavin Adenine Dinucleotide Reduced + 9 Proton + 9 Nicotinamide Adenine Dinucleotide - Reduced | mitochondrion | - | Hadhb | -
Enoyl Coenzyme A Hydratase | 11Z,14Z,17Z-Eicosatrienoyl Coenzyme A + 9 Coenzyme A + 6 Flavin Adenine Dinucleotide Oxidized + 9 Water + 9 Nicotinamide Adenine Dinucleotide => 10 Acetyl Coenzyme A + 6 Flavin Adenine Dinucleotide Reduced + 9 Proton + 9 Nicotinamide Adenine Dinucleotide - Reduced | mitochondrion | - | Hadh | -
Enoyl Coenzyme A Hydratase | 13Z,16Z,19Z-Docosatrienoyl Coenzyme A + 10 Coenzyme A + 7 Flavin Adenine Dinucleotide Oxidized + 10 Water + 10 Nicotinamide Adenine Dinucleotide => 11 Acetyl Coenzyme A + 7 Flavin Adenine Dinucleotide Reduced + 10 Proton + 10 Nicotinamide Adenine Dinucleotide - Reduced | mitochondrion | - | Acaa1b | -
Enoyl Coenzyme A Hydratase | 13Z,16Z,19Z-Docosatrienoyl Coenzyme A + 10 Coenzyme A + 7 Flavin Adenine Dinucleotide Oxidized + 10 Water + 10 Nicotinamide Adenine Dinucleotide => 11 Acetyl Coenzyme A + 7 Flavin Adenine Dinucleotide Reduced + 10 Proton + 10 Nicotinamide Adenine Dinucleotide - Reduced | mitochondrion | - | Acaa2 | -
Enoyl Coenzyme A Hydratase | 13Z,16Z,19Z-Docosatrienoyl Coenzyme A + 10 Coenzyme A + 7 Flavin Adenine Dinucleotide Oxidized + 10 Water + 10 Nicotinamide Adenine Dinucleotide => 11 Acetyl Coenzyme A + 7 Flavin Adenine Dinucleotide Reduced + 10 Proton + 10 Nicotinamide Adenine Dinucleotide - Reduced | mitochondrion | - | Acad9 | -
Enoyl Coenzyme A Hydratase | 13Z,16Z,19Z-Docosatrienoyl Coenzyme A + 10 Coenzyme A + 7 Flavin Adenine Dinucleotide Oxidized + 10 Water + 10 Nicotinamide Adenine Dinucleotide => 11 Acetyl Coenzyme A + 7 Flavin Adenine Dinucleotide Reduced + 10 Proton + 10 Nicotinamide Adenine Dinucleotide - Reduced | mitochondrion | - | Hsd17b10 | -
Enoyl Coenzyme A Hydratase | 13Z,16Z,19Z-Docosatrienoyl Coenzyme A + 10 Coenzyme A + 7 Flavin Adenine Dinucleotide Oxidized + 10 Water + 10 Nicotinamide Adenine Dinucleotide => 11 Acetyl Coenzyme A + 7 Flavin Adenine Dinucleotide Reduced + 10 Proton + 10 Nicotinamide Adenine Dinucleotide - Reduced | mitochondrion | - | Acadvl | -
Enoyl Coenzyme A Hydratase | 13Z,16Z,19Z-Docosatrienoyl Coenzyme A + 10 Coenzyme A + 7 Flavin Adenine Dinucleotide Oxidized + 10 Water + 10 Nicotinamide Adenine Dinucleotide => 11 Acetyl Coenzyme A + 7 Flavin Adenine Dinucleotide Reduced + 10 Proton + 10 Nicotinamide Adenine Dinucleotide - Reduced | mitochondrion | - | Hadha | -
Enoyl Coenzyme A Hydratase | 13Z,16Z,19Z-Docosatrienoyl Coenzyme A + 10 Coenzyme A + 7 Flavin Adenine Dinucleotide Oxidized + 10 Water + 10 Nicotinamide Adenine Dinucleotide => 11 Acetyl Coenzyme A + 7 Flavin Adenine Dinucleotide Reduced + 10 Proton + 10 Nicotinamide Adenine Dinucleotide - Reduced | mitochondrion | - | Acadl | -
Enoyl Coenzyme A Hydratase | 13Z,16Z,19Z-Docosatrienoyl Coenzyme A + 10 Coenzyme A + 7 Flavin Adenine Dinucleotide Oxidized + 10 Water + 10 Nicotinamide Adenine Dinucleotide => 11 Acetyl Coenzyme A + 7 Flavin Adenine Dinucleotide Reduced + 10 Proton + 10 Nicotinamide Adenine Dinucleotide - Reduced | mitochondrion | - | Acadm | -
Enoyl Coenzyme A Hydratase | 13Z,16Z,19Z-Docosatrienoyl Coenzyme A + 10 Coenzyme A + 7 Flavin Adenine Dinucleotide Oxidized + 10 Water + 10 Nicotinamide Adenine Dinucleotide => 11 Acetyl Coenzyme A + 7 Flavin Adenine Dinucleotide Reduced + 10 Proton + 10 Nicotinamide Adenine Dinucleotide - Reduced | mitochondrion | - | Echs1 | -
Enoyl Coenzyme A Hydratase | 13Z,16Z,19Z-Docosatrienoyl Coenzyme A + 10 Coenzyme A + 7 Flavin Adenine Dinucleotide Oxidized + 10 Water + 10 Nicotinamide Adenine Dinucleotide => 11 Acetyl Coenzyme A + 7 Flavin Adenine Dinucleotide Reduced + 10 Proton + 10 Nicotinamide Adenine Dinucleotide - Reduced | mitochondrion | - | Hadhb | -
Enoyl Coenzyme A Hydratase | 13Z,16Z,19Z-Docosatrienoyl Coenzyme A + 10 Coenzyme A + 7 Flavin Adenine Dinucleotide Oxidized + 10 Water + 10 Nicotinamide Adenine Dinucleotide => 11 Acetyl Coenzyme A + 7 Flavin Adenine Dinucleotide Reduced + 10 Proton + 10 Nicotinamide Adenine Dinucleotide - Reduced | mitochondrion | - | Hadh | -
Enoyl Coenzyme A Hydratase | 10Z,13Z,16Z,19Z-Docosatetraenoyl Coenzyme A + 10 Coenzyme A + 6 Flavin Adenine Dinucleotide Oxidized + 10 Water + 10 Nicotinamide Adenine Dinucleotide => 11 Acetyl Coenzyme A + 6 Flavin Adenine Dinucleotide Reduced + 10 Proton + 10 Nicotinamide Adenine Dinucleotide - Reduced | mitochondrion | - | Acaa1b | -
Enoyl Coenzyme A Hydratase | 10Z,13Z,16Z,19Z-Docosatetraenoyl Coenzyme A + 10 Coenzyme A + 6 Flavin Adenine Dinucleotide Oxidized + 10 Water + 10 Nicotinamide Adenine Dinucleotide => 11 Acetyl Coenzyme A + 6 Flavin Adenine Dinucleotide Reduced + 10 Proton + 10 Nicotinamide Adenine Dinucleotide - Reduced | mitochondrion | - | Acaa2 | -
Enoyl Coenzyme A Hydratase | 10Z,13Z,16Z,19Z-Docosatetraenoyl Coenzyme A + 10 Coenzyme A + 6 Flavin Adenine Dinucleotide Oxidized + 10 Water + 10 Nicotinamide Adenine Dinucleotide => 11 Acetyl Coenzyme A + 6 Flavin Adenine Dinucleotide Reduced + 10 Proton + 10 Nicotinamide Adenine Dinucleotide - Reduced | mitochondrion | - | Acad9 | -
Enoyl Coenzyme A Hydratase | 10Z,13Z,16Z,19Z-Docosatetraenoyl Coenzyme A + 10 Coenzyme A + 6 Flavin Adenine Dinucleotide Oxidized + 10 Water + 10 Nicotinamide Adenine Dinucleotide => 11 Acetyl Coenzyme A + 6 Flavin Adenine Dinucleotide Reduced + 10 Proton + 10 Nicotinamide Adenine Dinucleotide - Reduced | mitochondrion | - | Hsd17b10 | -
Enoyl Coenzyme A Hydratase | 10Z,13Z,16Z,19Z-Docosatetraenoyl Coenzyme A + 10 Coenzyme A + 6 Flavin Adenine Dinucleotide Oxidized + 10 Water + 10 Nicotinamide Adenine Dinucleotide => 11 Acetyl Coenzyme A + 6 Flavin Adenine Dinucleotide Reduced + 10 Proton + 10 Nicotinamide Adenine Dinucleotide - Reduced | mitochondrion | - | Acadvl | -
Enoyl Coenzyme A Hydratase | 10Z,13Z,16Z,19Z-Docosatetraenoyl Coenzyme A + 10 Coenzyme A + 6 Flavin Adenine Dinucleotide Oxidized + 10 Water + 10 Nicotinamide Adenine Dinucleotide => 11 Acetyl Coenzyme A + 6 Flavin Adenine Dinucleotide Reduced + 10 Proton + 10 Nicotinamide Adenine Dinucleotide - Reduced | mitochondrion | - | Hadha | -
Enoyl Coenzyme A Hydratase | 10Z,13Z,16Z,19Z-Docosatetraenoyl Coenzyme A + 10 Coenzyme A + 6 Flavin Adenine Dinucleotide Oxidized + 10 Water + 10 Nicotinamide Adenine Dinucleotide => 11 Acetyl Coenzyme A + 6 Flavin Adenine Dinucleotide Reduced + 10 Proton + 10 Nicotinamide Adenine Dinucleotide - Reduced | mitochondrion | - | Acadl | -
Enoyl Coenzyme A Hydratase | 10Z,13Z,16Z,19Z-Docosatetraenoyl Coenzyme A + 10 Coenzyme A + 6 Flavin Adenine Dinucleotide Oxidized + 10 Water + 10 Nicotinamide Adenine Dinucleotide => 11 Acetyl Coenzyme A + 6 Flavin Adenine Dinucleotide Reduced + 10 Proton + 10 Nicotinamide Adenine Dinucleotide - Reduced | mitochondrion | - | Acadm | -
Enoyl Coenzyme A Hydratase | 10Z,13Z,16Z,19Z-Docosatetraenoyl Coenzyme A + 10 Coenzyme A + 6 Flavin Adenine Dinucleotide Oxidized + 10 Water + 10 Nicotinamide Adenine Dinucleotide => 11 Acetyl Coenzyme A + 6 Flavin Adenine Dinucleotide Reduced + 10 Proton + 10 Nicotinamide Adenine Dinucleotide - Reduced | mitochondrion | - | Echs1 | -
Enoyl Coenzyme A Hydratase | 10Z,13Z,16Z,19Z-Docosatetraenoyl Coenzyme A + 10 Coenzyme A + 6 Flavin Adenine Dinucleotide Oxidized + 10 Water + 10 Nicotinamide Adenine Dinucleotide => 11 Acetyl Coenzyme A + 6 Flavin Adenine Dinucleotide Reduced + 10 Proton + 10 Nicotinamide Adenine Dinucleotide - Reduced | mitochondrion | - | Hadhb | -
Enoyl Coenzyme A Hydratase | 10Z,13Z,16Z,19Z-Docosatetraenoyl Coenzyme A + 10 Coenzyme A + 6 Flavin Adenine Dinucleotide Oxidized + 10 Water + 10 Nicotinamide Adenine Dinucleotide => 11 Acetyl Coenzyme A + 6 Flavin Adenine Dinucleotide Reduced + 10 Proton + 10 Nicotinamide Adenine Dinucleotide - Reduced | mitochondrion | - | Hadh | -
Transport of Isovaleryl-CoA from mitochondria into cytosol | Isovaleryl Coenzyme A [mitochondrion] => Isovaleryl Coenzyme A [cytoplasm] | several | - | Dbi | -
Lecithin-cholesterol acyltransferase | Cholesterol + 0.0001 Phosphatidylcholine => 0.0001 Pooled cholesterol ester + 0.0001 Lysophosphatidylcholine pool, average acyl composition | extracellular | - | Lcat | -
Lipase, extracellular | Water + Monoacylglycerol 2 => R Total 2 Position + Glycerol + Proton | extracellular | - | Lipc | -
Uptake of Vaccenic Acid | Adenosine Triphosphate [cytoplasm] + Coenzyme A [cytoplasm] + Vaccenic Acid [extracellular] => Adenosine Monophosphate [cytoplasm] + 11-Octadecenoyl Coenzyme A [cytoplasm] + Diphosphate [cytoplasm] | several | - | Slc27a1 | -
Uptake of Vaccenic Acid | Adenosine Triphosphate [cytoplasm] + Coenzyme A [cytoplasm] + Vaccenic Acid [extracellular] => Adenosine Monophosphate [cytoplasm] + 11-Octadecenoyl Coenzyme A [cytoplasm] + Diphosphate [cytoplasm] | several | - | Slc27a2 | -
Uptake of Vaccenic Acid | Adenosine Triphosphate [cytoplasm] + Coenzyme A [cytoplasm] + Vaccenic Acid [extracellular] => Adenosine Monophosphate [cytoplasm] + 11-Octadecenoyl Coenzyme A [cytoplasm] + Diphosphate [cytoplasm] | several | - | Slc27a3 | -
Uptake of Vaccenic Acid | Adenosine Triphosphate [cytoplasm] + Coenzyme A [cytoplasm] + Vaccenic Acid [extracellular] => Adenosine Monophosphate [cytoplasm] + 11-Octadecenoyl Coenzyme A [cytoplasm] + Diphosphate [cytoplasm] | several | - | Slc27a4 | -
Uptake of Vaccenic Acid | Adenosine Triphosphate [cytoplasm] + Coenzyme A [cytoplasm] + Vaccenic Acid [extracellular] => Adenosine Monophosphate [cytoplasm] + 11-Octadecenoyl Coenzyme A [cytoplasm] + Diphosphate [cytoplasm] | several | - | Slc27a5 | -
Uptake of Vaccenic Acid | Adenosine Triphosphate [cytoplasm] + Coenzyme A [cytoplasm] + Vaccenic Acid [extracellular] => Adenosine Monophosphate [cytoplasm] + 11-Octadecenoyl Coenzyme A [cytoplasm] + Diphosphate [cytoplasm] | several | - | Slc27a6 | -
Long-Chain-Fatty-Acid- Coenzyme A Ligase | Adenosine Triphosphate + Coenzyme A + Hexadecenoate (N-C16:1) => Adenosine Monophosphate + Palmitoleyl Coenzyme A + Diphosphate | mitochondrion | - | Acsl4 | -
Long-Chain-Fatty-Acid- Coenzyme A Ligase | Adenosine Triphosphate + Coenzyme A + Hexadecenoate (N-C16:1) => Adenosine Monophosphate + Palmitoleyl Coenzyme A + Diphosphate | mitochondrion | - | Acsl3 | -
Long-Chain-Fatty-Acid- Coenzyme A Ligase | Adenosine Triphosphate + Coenzyme A + Hexadecenoate (N-C16:1) => Adenosine Monophosphate + Palmitoleyl Coenzyme A + Diphosphate | mitochondrion | - | Acsl1 | -
Long-Chain-Fatty-Acid- Coenzyme A Ligase | Adenosine Triphosphate + Coenzyme A + Hexadecenoate (N-C16:1) => Adenosine Monophosphate + Palmitoleyl Coenzyme A + Diphosphate | mitochondrion | - | Acsl5 | -
Long-Chain-Fatty-Acid- Coenzyme A Ligase | Adenosine Triphosphate + Coenzyme A + Hexadecenoate (N-C16:1) => Adenosine Monophosphate + Palmitoleyl Coenzyme A + Diphosphate | mitochondrion | - | Acsl6 | -
Long-Chain-Fatty-Acid- Coenzyme A Ligase | Adenosine Triphosphate + Coenzyme A + Alpha-Linolenate => Adenosine Monophosphate + Alpha-Linolenoyl Coenzyme A + Diphosphate | endoplasmic_reticulum | - | Slc27a2 | -
Long-Chain-Fatty-Acid- Coenzyme A Ligase | Adenosine Triphosphate + Coenzyme A + Alpha-Linolenate => Adenosine Monophosphate + Alpha-Linolenoyl Coenzyme A + Diphosphate | endoplasmic_reticulum | - | Acsl4 | -
Long-Chain-Fatty-Acid- Coenzyme A Ligase | Adenosine Triphosphate + Coenzyme A + Alpha-Linolenate => Adenosine Monophosphate + Alpha-Linolenoyl Coenzyme A + Diphosphate | endoplasmic_reticulum | - | Acsl3 | -
Long-Chain-Fatty-Acid- Coenzyme A Ligase | Adenosine Triphosphate + Coenzyme A + Alpha-Linolenate => Adenosine Monophosphate + Alpha-Linolenoyl Coenzyme A + Diphosphate | endoplasmic_reticulum | - | Acsl1 | -
Long-Chain-Fatty-Acid- Coenzyme A Ligase | Adenosine Triphosphate + Coenzyme A + Alpha-Linolenate => Adenosine Monophosphate + Alpha-Linolenoyl Coenzyme A + Diphosphate | endoplasmic_reticulum | - | Acsl5 | -
Long-Chain-Fatty-Acid- Coenzyme A Ligase | Adenosine Triphosphate + Coenzyme A + Alpha-Linolenate => Adenosine Monophosphate + Alpha-Linolenoyl Coenzyme A + Diphosphate | endoplasmic_reticulum | - | Acsl6 | -
Long-Chain-Fatty-Acid- Coenzyme A Ligase | Adenosine Triphosphate + Coenzyme A + Timnodonic Acid C20:5, N-3 => Adenosine Monophosphate + Diphosphate + Eicosa-5,8,11,14,17-All-Cis-Pentaenoyl Coenzyme A | endoplasmic_reticulum | - | Slc27a2 | -
Long-Chain-Fatty-Acid- Coenzyme A Ligase | Adenosine Triphosphate + Coenzyme A + Timnodonic Acid C20:5, N-3 => Adenosine Monophosphate + Diphosphate + Eicosa-5,8,11,14,17-All-Cis-Pentaenoyl Coenzyme A | endoplasmic_reticulum | - | Acsl4 | -
Long-Chain-Fatty-Acid- Coenzyme A Ligase | Adenosine Triphosphate + Coenzyme A + Timnodonic Acid C20:5, N-3 => Adenosine Monophosphate + Diphosphate + Eicosa-5,8,11,14,17-All-Cis-Pentaenoyl Coenzyme A | endoplasmic_reticulum | - | Acsl3 | -
Long-Chain-Fatty-Acid- Coenzyme A Ligase | Adenosine Triphosphate + Coenzyme A + Timnodonic Acid C20:5, N-3 => Adenosine Monophosphate + Diphosphate + Eicosa-5,8,11,14,17-All-Cis-Pentaenoyl Coenzyme A | endoplasmic_reticulum | - | Acsl1 | -
Long-Chain-Fatty-Acid- Coenzyme A Ligase | Adenosine Triphosphate + Coenzyme A + Timnodonic Acid C20:5, N-3 => Adenosine Monophosphate + Diphosphate + Eicosa-5,8,11,14,17-All-Cis-Pentaenoyl Coenzyme A | endoplasmic_reticulum | - | Acsl5 | -
Long-Chain-Fatty-Acid- Coenzyme A Ligase | Adenosine Triphosphate + Coenzyme A + Timnodonic Acid C20:5, N-3 => Adenosine Monophosphate + Diphosphate + Eicosa-5,8,11,14,17-All-Cis-Pentaenoyl Coenzyme A | endoplasmic_reticulum | - | Acsl6 | -
Long-Chain-Fatty-Acid- Coenzyme A Ligase | Adenosine Triphosphate + Coenzyme A + 6Z,9Z,12Z,15Z,18Z,21Z-Tetracosahexaenoic Acid => Adenosine Monophosphate + Diphosphate + Tetracosa-6,9,12,15,18,21-All-Cis-Hexaenoyl Coenzyme A | endoplasmic_reticulum | - | Slc27a2 | -
Long-Chain-Fatty-Acid- Coenzyme A Ligase | Adenosine Triphosphate + Coenzyme A + 6Z,9Z,12Z,15Z,18Z,21Z-Tetracosahexaenoic Acid => Adenosine Monophosphate + Diphosphate + Tetracosa-6,9,12,15,18,21-All-Cis-Hexaenoyl Coenzyme A | endoplasmic_reticulum | - | Acsl4 | -
Long-Chain-Fatty-Acid- Coenzyme A Ligase | Adenosine Triphosphate + Coenzyme A + 6Z,9Z,12Z,15Z,18Z,21Z-Tetracosahexaenoic Acid => Adenosine Monophosphate + Diphosphate + Tetracosa-6,9,12,15,18,21-All-Cis-Hexaenoyl Coenzyme A | endoplasmic_reticulum | - | Acsl3 | -
Long-Chain-Fatty-Acid- Coenzyme A Ligase | Adenosine Triphosphate + Coenzyme A + 6Z,9Z,12Z,15Z,18Z,21Z-Tetracosahexaenoic Acid => Adenosine Monophosphate + Diphosphate + Tetracosa-6,9,12,15,18,21-All-Cis-Hexaenoyl Coenzyme A | endoplasmic_reticulum | - | Acsl1 | -
Long-Chain-Fatty-Acid- Coenzyme A Ligase | Adenosine Triphosphate + Coenzyme A + 6Z,9Z,12Z,15Z,18Z,21Z-Tetracosahexaenoic Acid => Adenosine Monophosphate + Diphosphate + Tetracosa-6,9,12,15,18,21-All-Cis-Hexaenoyl Coenzyme A | endoplasmic_reticulum | - | Acsl5 | -
Long-Chain-Fatty-Acid- Coenzyme A Ligase | Adenosine Triphosphate + Coenzyme A + 6Z,9Z,12Z,15Z,18Z,21Z-Tetracosahexaenoic Acid => Adenosine Monophosphate + Diphosphate + Tetracosa-6,9,12,15,18,21-All-Cis-Hexaenoyl Coenzyme A | endoplasmic_reticulum | - | Acsl6 | -
Acyl Coenzyme A Oxidase | Oxygen + Tetracosa-6,9,12,15,18-All-Cis-Pentaenoyl Coenzyme A => Trans-2-All-Cis-6,9,12,15,18-Tetracosahexaenoyl Coenzyme A + Hydrogen Peroxide | peroxisome | - | Acox3 | -
Enoyl Coenzyme A Hydratase | Trans-2-All-Cis-6,9,12,15,18-Tetracosahexaenoyl Coenzyme A + Water => 3(S)-Hydroxy-Tetracosa-6,9,12,15,18-All-Cis-Pentaenoyl Coenzyme A | peroxisome | - | Ehhadh | -
3-Hydroxyacyl Coenzyme A Dehydrogenase | 3(S)-Hydroxy-Tetracosa-6,9,12,15,18-All-Cis-Pentaenoyl Coenzyme A + Nicotinamide Adenine Dinucleotide => 3-Oxo-All-Cis-6,9,12,15,18-Tetracosapentaenoyl Coenzyme A + Proton + Nicotinamide Adenine Dinucleotide - Reduced | peroxisome | - | Hsd17b4 | -
3-Hydroxyacyl Coenzyme A Dehydrogenase (reversible) | 3-Oxo-All-Cis-6,9,12,15,18-Tetracosapentaenoyl Coenzyme A + Proton + Nicotinamide Adenine Dinucleotide - Reduced => 3(S)-Hydroxy-Tetracosa-6,9,12,15,18-All-Cis-Pentaenoyl Coenzyme A + Nicotinamide Adenine Dinucleotide | peroxisome | - | Hsd17b4 | -
3-Hydroxyacyl Coenzyme A Dehydrogenase | 3(S)-Hydroxy-Tetracosa-6,9,12,15,18-All-Cis-Pentaenoyl Coenzyme A + Nicotinamide Adenine Dinucleotide => 3-Oxo-All-Cis-6,9,12,15,18-Tetracosapentaenoyl Coenzyme A + Proton + Nicotinamide Adenine Dinucleotide - Reduced | peroxisome | - | Ehhadh | -
3-Hydroxyacyl Coenzyme A Dehydrogenase (reversible) | 3-Oxo-All-Cis-6,9,12,15,18-Tetracosapentaenoyl Coenzyme A + Proton + Nicotinamide Adenine Dinucleotide - Reduced => 3(S)-Hydroxy-Tetracosa-6,9,12,15,18-All-Cis-Pentaenoyl Coenzyme A + Nicotinamide Adenine Dinucleotide | peroxisome | - | Ehhadh | -
Enoyl Coenzyme A Hydratase (reversible) | 3(S)-Hydroxy-Tetracosa-6,9,12,15,18-All-Cis-Pentaenoyl Coenzyme A => Trans-2-All-Cis-6,9,12,15,18-Tetracosahexaenoyl Coenzyme A + Water | peroxisome | - | Ehhadh | -
Acyl Coenzyme A Oxidase | Oxygen + Tetracosa-6,9,12,15,18-All-Cis-Pentaenoyl Coenzyme A => Trans-2-All-Cis-6,9,12,15,18-Tetracosahexaenoyl Coenzyme A + Hydrogen Peroxide | peroxisome | - | Acox2 | -
Acyl Coenzyme A Oxidase | Oxygen + Tetracosa-6,9,12,15,18-All-Cis-Pentaenoyl Coenzyme A => Trans-2-All-Cis-6,9,12,15,18-Tetracosahexaenoyl Coenzyme A + Hydrogen Peroxide | peroxisome | - | Acox1 | -
Long-Chain-Fatty-Acid- Coenzyme A Ligase | Adenosine Triphosphate + Coenzyme A + 6Z,9Z,12Z,15Z,18Z-Tetracosapentaenoic Acid => Adenosine Monophosphate + Diphosphate + Tetracosa-6,9,12,15,18-All-Cis-Pentaenoyl Coenzyme A | endoplasmic_reticulum | - | Slc27a2 | -
Long-Chain-Fatty-Acid- Coenzyme A Ligase | Adenosine Triphosphate + Coenzyme A + 6Z,9Z,12Z,15Z,18Z-Tetracosapentaenoic Acid => Adenosine Monophosphate + Diphosphate + Tetracosa-6,9,12,15,18-All-Cis-Pentaenoyl Coenzyme A | endoplasmic_reticulum | - | Acsl4 | -
Long-Chain-Fatty-Acid- Coenzyme A Ligase | Adenosine Triphosphate + Coenzyme A + 6Z,9Z,12Z,15Z,18Z-Tetracosapentaenoic Acid => Adenosine Monophosphate + Diphosphate + Tetracosa-6,9,12,15,18-All-Cis-Pentaenoyl Coenzyme A | endoplasmic_reticulum | - | Acsl3 | -
Long-Chain-Fatty-Acid- Coenzyme A Ligase | Adenosine Triphosphate + Coenzyme A + 6Z,9Z,12Z,15Z,18Z-Tetracosapentaenoic Acid => Adenosine Monophosphate + Diphosphate + Tetracosa-6,9,12,15,18-All-Cis-Pentaenoyl Coenzyme A | endoplasmic_reticulum | - | Acsl1 | -
Long-Chain-Fatty-Acid- Coenzyme A Ligase | Adenosine Triphosphate + Coenzyme A + 6Z,9Z,12Z,15Z,18Z-Tetracosapentaenoic Acid => Adenosine Monophosphate + Diphosphate + Tetracosa-6,9,12,15,18-All-Cis-Pentaenoyl Coenzyme A | endoplasmic_reticulum | - | Acsl5 | -
Long-Chain-Fatty-Acid- Coenzyme A Ligase | Adenosine Triphosphate + Coenzyme A + 6Z,9Z,12Z,15Z,18Z-Tetracosapentaenoic Acid => Adenosine Monophosphate + Diphosphate + Tetracosa-6,9,12,15,18-All-Cis-Pentaenoyl Coenzyme A | endoplasmic_reticulum | - | Acsl6 | -
Activation of Succinate | Adenosine Triphosphate + Coenzyme A + Succinate => Adenosine Monophosphate + Diphosphate + Succinyl Coenzyme A | cytoplasm | - | - | -
Hydrolysis of Fatty Acyl Coenzyme A (14:1) | Water + Tetradecenoyl Coenzyme A (N-C14:1) => Coenzyme A + Proton + 9E-Tetradecenoic Acid (N-C14:1) | cytoplasm | - | Acot3 | -
Palmitoyl-CoA hydrolase Fatty acid elongation in mitochondria EC:3.1.2.22 EC:3.1.2.2 | Arachidonate + Coenzyme A + Proton => Arachidonoyl Coenzyme A + Water | peroxisome | - | Acot7 | -
Palmitoyl-CoA hydrolase Fatty acid elongation in mitochondria EC:3.1.2.22 EC:3.1.2.2 | Arachidonate + Coenzyme A + Proton => Arachidonoyl Coenzyme A + Water | peroxisome | - | Acot2 | -
Palmitoyl-CoA hydrolase Fatty acid elongation in mitochondria EC:3.1.2.22 EC:3.1.2.2 | Arachidonate + Coenzyme A + Proton => Arachidonoyl Coenzyme A + Water | peroxisome | - | Ppt1 | -
Palmitoyl-CoA hydrolase Fatty acid elongation in mitochondria EC:3.1.2.22 EC:3.1.2.2 | Arachidonate + Coenzyme A + Proton => Arachidonoyl Coenzyme A + Water | peroxisome | - | Acot4 | -
Palmitoyl-CoA hydrolase Fatty acid elongation in mitochondria EC:3.1.2.22 EC:3.1.2.2 | Arachidonate + Coenzyme A + Proton => Arachidonoyl Coenzyme A + Water | peroxisome | - | Acot3 | -
Palmitoyl-CoA hydrolase Fatty acid elongation in mitochondria EC:3.1.2.22 EC:3.1.2.2 | Arachidonate + Coenzyme A + Proton => Arachidonoyl Coenzyme A + Water | peroxisome | - | Ppt2 | -
Palmitate:CoA ligase (AMP-forming) Fatty acid metabolism EC:6.2.1.3 | Adenosine Triphosphate + Coenzyme A + Hexadecanoate (N-C16:0) => Adenosine Monophosphate + Palmitoyl Coenzyme A (N-C16:0 Coenzyme A) + Diphosphate | endoplasmic_reticulum | 6.2.1.3 | Acsl4 | -
Palmitoyl-CoA:L-carnitine O-palmitoyltransferase Fatty acid metabolism EC:2.3.1.21 | L-Carnitine + Palmitoyl Coenzyme A (N-C16:0 Coenzyme A) => Coenzyme A + L-Palmitoylcarnitine | endoplasmic_reticulum | 2.3.1.21 | Cpt1a and Cpt2 | -
Palmitoyl-CoA:L-carnitine O-palmitoyltransferase Fatty acid metabolism EC:2.3.1.21 (reversible) | Coenzyme A + L-Palmitoylcarnitine => L-Carnitine + Palmitoyl Coenzyme A (N-C16:0 Coenzyme A) | endoplasmic_reticulum | 2.3.1.21 | Cpt1a and Cpt2 | -
Carnitine O-acetyltransferase, endolasmic reticulum | Acetyl Coenzyme A + L-Carnitine => O-Acetylcarnitine + Coenzyme A | endoplasmic_reticulum | 2.3.1.7 | Crat | -
Carnitine O-acetyltransferase, endolasmic reticulum (reversible) | O-Acetylcarnitine + Coenzyme A => Acetyl Coenzyme A + L-Carnitine | endoplasmic_reticulum | 2.3.1.7 | Crat | -
Palmitoyl-CoA:L-carnitine O-palmitoyltransferase Fatty acid metabolism EC:2.3.1.21 | L-Carnitine + Linoleic Coenzyme A => Coenzyme A + Linoleyl Carnitine | endoplasmic_reticulum | - | Cpt1a and Cpt2 | -
Palmitoyl-CoA:L-carnitine O-palmitoyltransferase Fatty acid metabolism EC:2.3.1.21 | Arachidonoyl Coenzyme A + L-Carnitine => C20:4 Carnitine + Coenzyme A | endoplasmic_reticulum | - | Cpt1a and Cpt2 | -
Palmitoyl-CoA:L-carnitine O-palmitoyltransferase Fatty acid metabolism EC:2.3.1.21 (reversible) | C20:4 Carnitine + Coenzyme A => Arachidonoyl Coenzyme A + L-Carnitine | endoplasmic_reticulum | - | Cpt1a and Cpt2 | -
Palmitoyl-CoA:L-carnitine O-palmitoyltransferase Fatty acid metabolism EC:2.3.1.21 | L-Carnitine + Palmitoleyl Coenzyme A => Coenzyme A + Palmitoleoyl-Carnitine | endoplasmic_reticulum | - | Cpt1a and Cpt2 | -
Palmitate:CoA ligase (AMP-forming) Fatty acid metabolism EC:6.2.1.3 | Adenosine Triphosphate + Coenzyme A + Hexadecanoate (N-C16:0) => Adenosine Monophosphate + Palmitoyl Coenzyme A (N-C16:0 Coenzyme A) + Diphosphate | endoplasmic_reticulum | 6.2.1.3 | Acsl3 | -
Palmitate:CoA ligase (AMP-forming) Fatty acid metabolism EC:6.2.1.3 | Adenosine Triphosphate + Coenzyme A + Hexadecanoate (N-C16:0) => Adenosine Monophosphate + Palmitoyl Coenzyme A (N-C16:0 Coenzyme A) + Diphosphate | endoplasmic_reticulum | 6.2.1.3 | Acsbg2 | -
Palmitate:CoA ligase (AMP-forming) Fatty acid metabolism EC:6.2.1.3 | Adenosine Triphosphate + Coenzyme A + Hexadecanoate (N-C16:0) => Adenosine Monophosphate + Palmitoyl Coenzyme A (N-C16:0 Coenzyme A) + Diphosphate | endoplasmic_reticulum | 6.2.1.3 | Slc27a2 | -
Palmitate:CoA ligase (AMP-forming) Fatty acid metabolism EC:6.2.1.3 | Adenosine Triphosphate + Coenzyme A + Hexadecanoate (N-C16:0) => Adenosine Monophosphate + Palmitoyl Coenzyme A (N-C16:0 Coenzyme A) + Diphosphate | endoplasmic_reticulum | 6.2.1.3 | Acsl1 | -
Palmitate:CoA ligase (AMP-forming) Fatty acid metabolism EC:6.2.1.3 | Adenosine Triphosphate + Coenzyme A + Hexadecanoate (N-C16:0) => Adenosine Monophosphate + Palmitoyl Coenzyme A (N-C16:0 Coenzyme A) + Diphosphate | endoplasmic_reticulum | 6.2.1.3 | Acsl6 | -
Palmitate:CoA ligase (AMP-forming) Fatty acid metabolism EC:6.2.1.3 | Adenosine Triphosphate + Coenzyme A + Hexadecanoate (N-C16:0) => Adenosine Monophosphate + Palmitoyl Coenzyme A (N-C16:0 Coenzyme A) + Diphosphate | endoplasmic_reticulum | 6.2.1.3 | Acsl5 | -
Palmitoyl Coenzyme A:L-Carnitine O-Palmitoyltransferase | Malonyl-Carnitin + Coenzyme A => L-Carnitine + Proton + Malonyl Coenzyme A | peroxisome | - | Cpt1a and Cpt2 | -
Malonyl-CoA Decarboxylase peroxisomal | Proton + Malonyl Coenzyme A => Acetyl Coenzyme A + Carbon Dioxide | peroxisome | 4.1.1.9 | Mlycd | -
(S)-3-Hydroxyhexadecanoyl Coenzyme A:NAD+ Oxidoreductase | 3S-Hydroxyhexadecanoyl Coenzyme A + Nicotinamide Adenine Dinucleotide => 3-Oxopalmitoyl Coenzyme A + Proton + Nicotinamide Adenine Dinucleotide - Reduced | mitochondrion | - | Hadha and Ehhadh and Hadh | -
Acetyl-CoA C-acyltransferase (C16:0) | 3-Oxopalmitoyl Coenzyme A + Coenzyme A => Acetyl Coenzyme A + Myristoyl Coenzyme A | mitochondrion | 2.3.1.155, 2.3.1.16, 2.3.1.9 | Acaa2 and Hadhb | -
Acetyl-CoA C-acyltransferase (C16:0) | 3-Oxopalmitoyl Coenzyme A + Coenzyme A => Acetyl Coenzyme A + Myristoyl Coenzyme A | mitochondrion | 2.3.1.155, 2.3.1.16, 2.3.1.9 | Hadhb and Acaa1b | -
EC:6.2.1.3 | Adenosine Triphosphate + Coenzyme A + Hexadecenoate (N-C16:1) => Adenosine Monophosphate + Trans-Hexadec-2-Enoyl Coenzyme A + Diphosphate | endoplasmic_reticulum | - | Acsl4 | -
EC:6.2.1.3 | Adenosine Triphosphate + Coenzyme A + Hexadecenoate (N-C16:1) => Adenosine Monophosphate + Trans-Hexadec-2-Enoyl Coenzyme A + Diphosphate | endoplasmic_reticulum | - | Acsl3 | -
EC:6.2.1.3 | Adenosine Triphosphate + Coenzyme A + Hexadecenoate (N-C16:1) => Adenosine Monophosphate + Trans-Hexadec-2-Enoyl Coenzyme A + Diphosphate | endoplasmic_reticulum | - | Acsbg2 | -
EC:6.2.1.3 | Adenosine Triphosphate + Coenzyme A + Hexadecenoate (N-C16:1) => Adenosine Monophosphate + Trans-Hexadec-2-Enoyl Coenzyme A + Diphosphate | endoplasmic_reticulum | - | Slc27a2 | -
EC:6.2.1.3 | Adenosine Triphosphate + Coenzyme A + Hexadecenoate (N-C16:1) => Adenosine Monophosphate + Trans-Hexadec-2-Enoyl Coenzyme A + Diphosphate | endoplasmic_reticulum | - | Acsl1 | -
EC:6.2.1.3 | Adenosine Triphosphate + Coenzyme A + Hexadecenoate (N-C16:1) => Adenosine Monophosphate + Trans-Hexadec-2-Enoyl Coenzyme A + Diphosphate | endoplasmic_reticulum | - | Acsl6 | -
EC:6.2.1.3 | Adenosine Triphosphate + Coenzyme A + Hexadecenoate (N-C16:1) => Adenosine Monophosphate + Trans-Hexadec-2-Enoyl Coenzyme A + Diphosphate | endoplasmic_reticulum | - | Acsl5 | -
EC:6.2.1.3 | Adenosine Triphosphate + Coenzyme A + Octadecenoate (N-C18:1) => Adenosine Monophosphate + Octadecenoyl Coenzyme A (N-C18:1 Coenzyme A) + Diphosphate | endoplasmic_reticulum | - | Acsl4 | -
EC:6.2.1.3 | Adenosine Triphosphate + Coenzyme A + Octadecenoate (N-C18:1) => Adenosine Monophosphate + Octadecenoyl Coenzyme A (N-C18:1 Coenzyme A) + Diphosphate | endoplasmic_reticulum | - | Acsl3 | -
EC:6.2.1.3 | Adenosine Triphosphate + Coenzyme A + Octadecenoate (N-C18:1) => Adenosine Monophosphate + Octadecenoyl Coenzyme A (N-C18:1 Coenzyme A) + Diphosphate | endoplasmic_reticulum | - | Acsbg2 | -
EC:6.2.1.3 | Adenosine Triphosphate + Coenzyme A + Octadecenoate (N-C18:1) => Adenosine Monophosphate + Octadecenoyl Coenzyme A (N-C18:1 Coenzyme A) + Diphosphate | endoplasmic_reticulum | - | Slc27a2 | -